Glyoxylate and dicarboxylate metabolism in Aphanizomenon flos-aquae
Subsystem of 1176.0 (lanl/friendlyNets), a genome-scale metabolic model of Aphanizomenon flos-aquae. It holds 6 reactions and 7 genes.
The model file names no subsystems; reactions are grouped by the subsystem or pathway that their identifiers have in BiGG, VMH, KEGG or MetaCyc, so a group may be only a fragment of its pathway.

1. 4-hydroxy-2-oxoglutarate glyoxylate-lyase (pyruvate-forming) (rxn00328_c0), EC 4.1.3.16, 4.1.3.42
   4-Hydroxy-2-oxoglutarate <=> Pyruvate + Glyoxalate  (cytosol)
   Genes: MBD2280143.1 and MBD2280143.1

2. 10-Formyltetrahydrofolate amidohydrolase (rxn00691_c0), EC 3.5.1.10
   H2O + 10-Formyltetrahydrofolate => Formate + H+ + Tetrahydrofolate  (cytosol)
   Genes: MBD2279707.1

3. Formate:NAD+ oxidoreductase (rxn00371_c0), EC 1.17.1.9, 1.2.1.2
   NAD + Formate => NADH + CO2  (cytosol)
   Genes: MBD2278152.1 or MBD2277831.1

4. L-Glutamate:ferredoxin oxidoreductase (transaminating) (rxn12822_c0), EC 1.4.7.1
   2 L-Glutamate + 2 Oxidizedferredoxin <=> 2-Oxoglutarate + L-Glutamine + 2 H+ + 2 Reducedferredoxin  (cytosol)
   Genes: MBD2277029.1

5. 2-Phosphoglycolate phosphohydrolase (rxn00980_c0), EC 3.1.3.18
   2-Phosphoglycolate + H2O => Phosphate + Glycolate  (cytosol)
   Genes: MBD2277522.1

6. Glycolate:oxygen 2-oxidoreductase (rxn00333_c0), EC 1.1.3.15
   Glycolate + O2 => H2O2 + Glyoxalate  (cytosol)
   Genes: MBD2278306.1

Genes: MBD2278306.1, MBD2280143.1, MBD2279707.1, MBD2277029.1, MBD2278152.1, MBD2277831.1, MBD2277522.1